One subsystem of 638617.0 (lanl/friendlyNets), a genome-scale metabolic model of Bifidobacterium bohemicum: 6 reactions and 4 genes.
The model file names no subsystems; reactions are grouped by the subsystem or pathway that their identifiers have in BiGG, VMH, KEGG or MetaCyc, so a group may be only a fragment of its pathway.

- 3-Methyl-2-oxobutanoate + H2O + Acetyl-CoA → 2-Isopropylmalate + CoA + H+ in the cytosol. acetyl-CoA:3-methyl-2-oxobutanoate C-acetyltransferase (thioester-hydrolysing, carboxymethyl-forming) (EC 2.3.3.13, 4.1.3.12), encoded by SCB94335.1.
- 2-Isopropylmalate ⇌ H2O + 2-Isopropylmaleate in the cytosol. 2-Isopropylmalate hydro-lyase (EC 4.2.1.33), encoded by SCC04941.1 or SCC04971.1 or (SCC04941.1 and SCC04971.1).
- 3-Isopropylmalate ⇌ 2-Isopropylmaleate + H2O in the cytosol. 3-Isopropylmalate hydro-lyase (EC 4.2.1.33), encoded by SCC04941.1 or SCC04971.1 or (SCC04941.1 and SCC04971.1).
- NAD + 3-Isopropylmalate ⇌ 2-isopropyl-3-oxosuccinate + NADH + H+ in the cytosol. 3-Isopropylmalate:NAD+ oxidoreductase (EC 1.1.1.85), encoded by SCC10904.1.
- H+ + 2-isopropyl-3-oxosuccinate → CO2 + 4MOP in the cytosol. 2-Oxo-4-methyl-3-carboxypentanoate decarboxylation, no gene assigned.
- NADH + CO2 + 2-Oxobutyrate ⇌ D-erythro-3-Methylmalate + NAD in the cytosol. (2R,3S)-3-methylmalate:NAD+ oxidoreductase (EC 1.1.1.85), encoded by SCC10904.1.

Genes: SCB94335.1, SCC04941.1, SCC04971.1, SCC10904.1

Subsystem: Valine, leucine and isoleucine biosynthesis